Alternate Carbon Metabolism in Escherichia coli str. K-12 substr. MG1655
Subsystem of Orth2011_E.coli_MetabolicNetwork (yashjonjale/iGEM-IITB), a genome-scale metabolic model of Escherichia coli str. K-12 substr. MG1655. It holds 195 reactions and 178 genes.

1. 3-hydroxycinnamate hydroxylase, EC 1.14.13.127
   3-hydroxycinnamic acid + H+ + NADH + O2 → 2,3-dihydroxicinnamic acid + H2O + NAD+  (cytoplasm)
   Genes: mhpA [b0347]

2. 2,3-dihydroxycinnamate 1,2-dioxygenase, EC 1.13.11.16
   2,3-dihydroxicinnamic acid + O2 → H+ + 2-hydroxy-6-ketononatrienedioate  (cytoplasm)
   Genes: mhpB [b0348]

3. 2-hydroxy-6-ketononotrienedioate hydrolase, EC 3.7.1.14
   H2O + 2-hydroxy-6-ketononatrienedioate → Fumarate + H+ + 2-Oxopent-4-enoate  (cytoplasm)
   Genes: mhpC [b0349]

4. 2-oxopent-4-enoate hydratase, EC 4.2.1.80
   H2O + 2-Oxopent-4-enoate → 4-Hydroxy-2-oxopentanoate  (cytoplasm)
   Genes: mhpD [b0350]

5. 4-hydroxy-2-oxopentanoate aldolase, EC 4.1.2, 4.1.2.n4, 4.1.3.39
   4-Hydroxy-2-oxopentanoate → Acetaldehyde + Pyruvate  (cytoplasm)
   Genes: mhpE [b0352]

6. aldehyde dehydrogenase (acetaldehyde, NAD), EC 1.2.1.3
   Acetaldehyde + H2O + NAD+ → Acetate + 2 H+ + NADH  (cytoplasm)
   Genes: puuC [b1300]

7. aldehyde dehydrogenase (acetaldehyde, NADP), EC 1.2.1.4
   Acetaldehyde + H2O + NADP+ → Acetate + 2 H+ + NADPH  (cytoplasm)
   Genes: aldB [b3588]

8. 2-dehydro-3-deoxy-6-phosphogalactonate aldolase, EC 4.1.2.21
   2-Dehydro-3-deoxy-D-galactonate 6-phosphate ⇌ Glyceraldehyde 3-phosphate + Pyruvate  (cytoplasm)
   Genes: dgoA [b4477]

9. Tagatose-bisphosphate aldolase, EC 4.1.2.40
   D-Tagatose 1,6-biphosphate ⇌ Dihydroxyacetone phosphate + Glyceraldehyde 3-phosphate  (cytoplasm)
   Genes: (kbaZ [b3132] and kbaY [b3137]) or (gatZ [b2095] and gatY [b2096])

10. L-fuculose 1-phosphate aldolase, EC 4.1.2.17
   L-Fuculose 1-phosphate ⇌ Dihydroxyacetone phosphate + L-Lactaldehyde  (cytoplasm)
   Genes: ygbL [b2738] or fucA [b2800]

11. glycerol-3-phosphate dehydrogenase (NADP), EC 1.1.1.94
   Glycerol 3-phosphate + NADP+ ⇌ Dihydroxyacetone phosphate + H+ + NADPH  (cytoplasm)
   Genes: gpsA [b3608]

12. Rhamnulose-1-phosphate aldolase, EC 4.1.2.19
   L-Rhamnulose 1-phosphate ⇌ Dihydroxyacetone phosphate + L-Lactaldehyde  (cytoplasm)
   Genes: rhaD [b3902]

13. lactaldehyde dehydrogenase, EC 1.2.1.21
   H2O + L-Lactaldehyde + NAD+ → 2 H+ + L-Lactate + NADH  (cytoplasm)
   Genes: aldA [b1415]

14. lacaldehyde reductase (S-propane-1,2-diol forming), EC 1.1.1.77
   H+ + L-Lactaldehyde + NADH ⇌ (S)-Propane-1,2-diol + NAD+  (cytoplasm)
   Genes: fucO [b2799]

15. methylisocitrate lyase, EC 4.1.3.30
   methylisocitrate ⇌ Pyruvate + Succinate  (cytoplasm)
   Genes: prpB [b0331]

16. Propanoyl-CoA: succinate CoA-transferase, EC 2.8.3.1
   Propanoyl-CoA + Succinate → Propionate (n-C3:0) + Succinyl-CoA  (cytoplasm)
   Genes: scpC [b2920]

17. acetate-CoA ligase (ADP-forming), EC 6.2.1.13
   ATP + CoA + Propionate (n-C3:0) → ADP + Phosphate + Propanoyl-CoA  (cytoplasm)
   Genes: acs [b4069]

18. 2-methylcitrate synthase, EC 4.1.3.31
   H2O + Oxaloacetate + Propanoyl-CoA → 2-Methylcitrate + CoA + H+  (cytoplasm)
   Genes: prpC [b0333]

19. 2-methylcitrate dehydratase, EC 4.2.1.79
   2-Methylcitrate → cis-2-Methylaconitate + H2O  (cytoplasm)
   Genes: prpD [b0334]

20. 2-methylisocitrate dehydratase, EC 4.2.1.99
   cis-2-Methylaconitate + H2O ⇌ methylisocitrate  (cytoplasm)
   Genes: acnB [b0118]

21. Phosphate acetyltransferase, EC 2.3.1.222, 2.3.1.8
   Phosphate + Propanoyl-CoA → CoA + Propanoyl phosphate  (cytoplasm)
   Genes: pta [b2297]

22. Propionate kinase, EC 2.7.2.1
   ADP + Propanoyl phosphate ⇌ ATP + Propionate (n-C3:0)  (cytoplasm)
   Genes: tdcD [b3115]

23. Methylmalonyl-CoA mutase, EC 5.4.99.2
   Succinyl-CoA → (S)-Methylmalonyl-CoA  (cytoplasm)
   Genes: scpA [b2917]

24. Methylmalonyl-CoA decarboxylase, EC 4.1.1.41
   H+ + (S)-Methylmalonyl-CoA → CO2 + Propanoyl-CoA  (cytoplasm)
   Genes: scpB [b2919]

25. 3-(3-hydroxy-phenyl)propionate hydroxylase, EC 1.14.13.127
   3-(3-hydroxy-phenyl)propionate + H+ + NADH + O2 → 3-(2,3-Dihydroxyphenyl)propanoate + H2O + NAD+  (cytoplasm)
   Genes: mhpA [b0347]

26. 2,3-dihydroxypheylpropionate 1,2-dioxygenase, EC 1.13.11.16
   3-(2,3-Dihydroxyphenyl)propanoate + O2 → H+ + 2-Hydroxy-6-oxonona-2,4-diene-1,9-dioate  (cytoplasm)
   Genes: mhpB [b0348]

27. 2-hydroxy-6-ketonona-2,4-dienedioic acid hydrolase, EC 3.7.1.14
   H2O + 2-Hydroxy-6-oxonona-2,4-diene-1,9-dioate → H+ + 2-Oxopent-4-enoate + Succinate  (cytoplasm)
   Genes: mhpC [b0349]

28. arabinose-5-phosphate isomerase, EC 5.3.1.13
   D-Ribulose 5-phosphate ⇌ D-Arabinose 5-phosphate  (cytoplasm)
   Genes: kdsD [b3197] or gutQ [b2708]

29. alpha-amylase
   1,4-alpha-D-glucan → Maltohexaose  (cytoplasm)
   Genes: amyA [b1927]

30. Amylomaltase (maltohexaose), EC 2.4.1.25
   Maltose + Maltohexaose → D-Glucose + Maltoheptaose  (cytoplasm)
   Genes: malQ [b3416]

31. D-glucose O-acetyltransferase, EC 2.3.1.79
   Acetyl-CoA + D-Glucose ⇌ 6-Acetyl-D-glucose + CoA  (cytoplasm)
   Genes: maa [b0459]

32. xylose isomerase, EC 5.3.1.5
   D-Glucose ⇌ D-Fructose  (cytoplasm)
   Genes: xylA [b3565]

33. hexokinase (D-fructose:ATP), EC 2.7.1.1
   ATP + D-Fructose → ADP + D-Fructose 6-phosphate + H+  (cytoplasm)
   Genes: mak [b0394]

34. Allulose 6-phosphate epimerase, EC 5.1.3, 5.1.3.-
   Allulose 6-phosphate ⇌ D-Fructose 6-phosphate  (cytoplasm)
   Genes: alsE [b4085]

35. D-fructose 6-phosphate phosphatase
   D-Fructose 6-phosphate + H2O → D-Fructose + Phosphate  (cytoplasm)
   Genes: ybiV [b0822]

36. mannitol-1-phosphate 5-dehydrogenase, EC 1.1.1.17
   D-Mannitol 1-phosphate + NAD+ ⇌ D-Fructose 6-phosphate + H+ + NADH  (cytoplasm)
   Genes: mtlD [b3600]

37. mannose-6-phosphate isomerase, EC 5.3.1.8
   D-Mannose 6-phosphate ⇌ D-Fructose 6-phosphate  (cytoplasm)
   Genes: manA [b1613]

38. sorbitol-6-phosphate dehydrogenase, EC 1.1.1.140
   NAD+ + D-Sorbitol 6-phosphate ⇌ D-Fructose 6-phosphate + H+ + NADH  (cytoplasm)
   Genes: srlD [b2705]

39. Maltodextrin glucosidase (maltoheptaose), EC 3.2.1.20
   H2O + Maltoheptaose → D-Glucose + Maltohexaose  (cytoplasm)
   Genes: malZ [b0403]

40. Maltodextrin glucosidase (maltohexaose), EC 3.2.1.20
   H2O + Maltohexaose → D-Glucose + Maltopentaose  (cytoplasm)
   Genes: malZ [b0403]

41. Amylomaltase (maltopentaose), EC 2.4.1.25
   Maltose + Maltopentaose → D-Glucose + Maltohexaose  (cytoplasm)
   Genes: malQ [b3416]

42. Maltodextrin phosphorylase (maltohexaose), EC 2.4.1.1
   Maltohexaose + Phosphate ⇌ D-Glucose 1-phosphate + Maltopentaose  (cytoplasm)
   Genes: malP [b3417]

43. Maltodextrin phosphorylase (maltopentaose), EC 2.4.1.1
   Maltopentaose + Phosphate ⇌ D-Glucose 1-phosphate + Maltotetraose  (cytoplasm)
   Genes: malP [b3417]

44. Maltodextrin phosphorylase (maltoheptaose), EC 2.4.1.1
   Maltoheptaose + Phosphate ⇌ D-Glucose 1-phosphate + Maltohexaose  (cytoplasm)
   Genes: malP [b3417]

45. phosphoglucomutase, EC 5.4.2.2
   D-Glucose 1-phosphate ⇌ D-Glucose 6-phosphate  (cytoplasm)
   Genes: yqaB [b2690] or pgm [b0688]

46. Fructoselysine phosphate deglycase
   fructoselysine Phosphate + H2O ⇌ D-Glucose 6-phosphate + L-Lysine  (cytoplasm)
   Genes: frlB [b3371]

47. alpha,alpha-trehalose-phosphate synthase (UDP-forming), EC 2.4.1.15
   D-Glucose 6-phosphate + UDPglucose → H+ + alpha,alpha'-Trehalose 6-phosphate + UDP  (cytoplasm)
   Genes: otsA [b1896]

48. trehalose-6-phosphate hydrolase, EC 3.2.1.93
   H2O + alpha,alpha'-Trehalose 6-phosphate → D-Glucose 6-phosphate + D-Glucose  (cytoplasm)
   Genes: treC [b4239]

49. trehalose-phosphatase, EC 3.1.3.12
   H2O + alpha,alpha'-Trehalose 6-phosphate → Phosphate + Trehalose  (cytoplasm)
   Genes: otsB [b1897]

50. alpha,alpha-trehalase, EC 3.2.1.28
   H2O + Trehalose → 2 D-Glucose  (cytoplasm)
   Genes: treF [b3519]

51. UDPglucose--hexose-1-phosphate uridylyltransferase, EC 2.7.7.12
   alpha-D-Galactose 1-phosphate + UDPglucose ⇌ D-Glucose 1-phosphate + UDPgalactose  (cytoplasm)
   Genes: galT [b0758]

52. UDPglucose 4-epimerase, EC 5.1.3.2
   UDPglucose ⇌ UDPgalactose  (cytoplasm)
   Genes: galE [b0759]

53. Amylomaltase (maltotetraose), EC 2.4.1.25
   Maltose + Maltotetraose → D-Glucose + Maltopentaose  (cytoplasm)
   Genes: malQ [b3416]

54. Maltodextrin glucosidase (maltopentaose), EC 3.2.1.20, 3.2.1.74
   H2O + Maltopentaose → D-Glucose + Maltotetraose  (cytoplasm)
   Genes: malZ [b0403]

55. Maltodextrin glucosidase (maltotetraose)
   H2O + Maltotetraose → D-Glucose + Maltotriose  (cytoplasm)
   Genes: malZ [b0403]

56. Amylomaltase (maltotriose), EC 2.4.1.25
   Maltose + Maltotriose → D-Glucose + Maltotetraose  (cytoplasm)
   Genes: malQ [b3416]

57. Maltodextrin glucosidase (maltotriose), EC 3.2.1.20
   H2O + Maltotriose → D-Glucose + Maltose  (cytoplasm)
   Genes: malZ [b0403]

58. maltose O-acetyltransferase, EC 2.3.1.79
   Acetyl-CoA + Maltose ⇌ Acetyl-maltose + CoA  (cytoplasm)
   Genes: maa [b0459]

59. alpha-amylase (periplasm)
   1,4-alpha-D-glucan → Maltohexaose  (periplasm)
   Genes: malS [b3571]

60. Arbutin 6-phosphate glucohydrolase, EC 3.2.1.86
   Arbutin 6-phosphate + H2O → D-Glucose 6-phosphate + Hydroquinone  (cytoplasm)
   Genes: bglA [b2901]

61. N-acetylmuramate 6-phosphate hydrolase, EC 4.2.1.126
   N-acetylmuramate 6-phosphate + H2O → N-Acetyl-D-glucosamine 6-phosphate + D-Lactate  (cytoplasm)
   Genes: murQ [b2428]

62. N-acetylglucosamine-6-phosphate deacetylase, EC 3.5.1.25
   N-Acetyl-D-glucosamine 6-phosphate + H2O → Acetate + D-Glucosamine 6-phosphate  (cytoplasm)
   Genes: nagA [b0677]

63. glucosamine-6-phosphate deaminase, EC 3.5.99.6
   D-Glucosamine 6-phosphate + H2O → D-Fructose 6-phosphate + Ammonium  (cytoplasm)
   Genes: nagB [b0678]

64. N-acetylmannosamine 6-phosphate epimerase, EC 5.1.3.9
   N-Acetyl-D-mannosamine 6-phosphate ⇌ N-Acetyl-D-glucosamine 6-phosphate  (cytoplasm)
   Genes: nanE [b3223]

65. N-Acetylneuraminate lyase, EC 4.1.3.3
   N-Acetylneuraminate → N-Acetyl-D-mannosamine + Pyruvate  (cytoplasm)
   Genes: nanA [b3225]

66. N-acetyl-D-mannosamine kinase, EC 2.7.1.60
   N-Acetyl-D-mannosamine + ATP → N-Acetyl-D-mannosamine 6-phosphate + ADP + H+  (cytoplasm)
   Genes: nanK [b3222]

67. adenosine hydrolase, EC 3.2.2.8
   Adenosine + H2O → Adenine + D-Ribose  (cytoplasm)
   Genes: rihC [b0030]

68. ribokinase, EC 2.7.1.15
   ATP + D-Ribose → ADP + H+ + alpha-D-Ribose 5-phosphate  (cytoplasm)
   Genes: rbsK [b3752]

69. phosphopentomutase, EC 5.4.2.7
   alpha-D-Ribose 1-phosphate ⇌ alpha-D-Ribose 5-phosphate  (cytoplasm)
   Genes: yhfW [b3380] or deoB [b4383]

70. ribose 5-phosphate phosphatase
   H2O + alpha-D-Ribose 5-phosphate → Phosphate + D-Ribose  (cytoplasm)
   Genes: ybiV [b0822]

71. alcohol dehydrogenase (glycerol), EC 1.1.1.1
   D-Glyceraldehyde + H+ + NADH ⇌ Glycerol + NAD+  (cytoplasm)
   Genes: frmA [b0356]

72. Glycerol dehydrogenase, EC 1.1.1.6
   Glycerol + NAD+ → Dihydroxyacetone + H+ + NADH  (cytoplasm)
   Genes: gldA [b3945]

73. Dihydroxyacetone phosphotransferase, EC 2.7.1.121
   Dihydroxyacetone + Phosphoenolpyruvate → Dihydroxyacetone phosphate + Pyruvate  (cytoplasm)
   Genes: dhaK [b1200] and dhaL [b1199] and dhaM [b1198] and ptsH [b2415] and ptsI [b2416]

74. glycerol kinase, EC 2.7.1.30
   ATP + Glycerol → ADP + Glycerol 3-phosphate + H+  (cytoplasm)
   Genes: glpK [b3926]

75. glycerol-3-phosphatase, EC 3.1.3.2, 3.1.3.21
   Glycerol 3-phosphate + H2O → Glycerol + Phosphate  (cytoplasm)
   Genes: ybiV [b0822]

76. aldehyde dehydrogenase (phenylacetaldehyde, NAD), EC 1.2.1.39
   H2O + NAD+ + Phenylacetaldehyde ⇌ 2 H+ + NADH + Phenylacetic acid  (cytoplasm)
   Genes: feaB [b1385]

77. phenylacetate-CoA ligase, EC 6.2.1.30
   ATP + CoA + Phenylacetic acid → AMP + Phenylacetyl-CoA + Diphosphate  (cytoplasm)
   Genes: paaK [b1398]

78. ring 1,2-phenylacetyl-CoA epoxidase (NADPH)
   H+ + NADPH + O2 + Phenylacetyl-CoA → H2O + NADP+ + Ring 1,2-epoxyphenylacetyl-CoA  (cytoplasm)
   Genes: paaA [b1388] and paaB [b1389] and paaC [b1390] and paaD [b1391] and paaE [b1392]

79. ring 1,2-epoxyphenylacetyl-CoA isomerase (oxepin-CoA forming)
   Ring 1,2-epoxyphenylacetyl-CoA ⇌ 2-oxepin-2(3H)-ylideneacetyl-CoA  (cytoplasm)
   Genes: paaG [b1394]

80. oxepin-CoA hydrolase/ 3-oxo-5,6-dehydrosuberyl-CoA semialdehyde dehydrogenase (NADP+)
   2-oxepin-2(3H)-ylideneacetyl-CoA + 2 H2O + NADP+ → 3-oxo-5,6-dehydrosuberyl-CoA + 2 H+ + NADPH  (cytoplasm)
   Genes: paaZ [b1387]

81. 3-oxo-5,6-dehydrosuberyl-CoA thiolase, EC 2.3.1.223
   3-oxo-5,6-dehydrosuberyl-CoA + CoA → 2,3-dehydroadipyl-CoA + Acetyl-CoA  (cytoplasm)
   Genes: paaG [b1394] and paaJ [b1397]

82. 2,3-dehydroadipyl-CoA hydratase, EC 4.2.1.17
   2,3-dehydroadipyl-CoA + H2O ⇌ (3S)-3-Hydroxyadipyl-CoA  (cytoplasm)
   Genes: paaF [b1393]

83. 3-hydroxyadipyl-CoA dehydrogenase (NAD+), EC 1.1.1.157, 1.1.1.35
   (3S)-3-Hydroxyadipyl-CoA + NAD+ ⇌ H+ + NADH + 3-Oxoadipyl-CoA  (cytoplasm)
   Genes: paaH [b1395]

84. 3-oxoadipyl-CoA thiolase, EC 2.3.1.16, 2.3.1.174
   CoA + 3-Oxoadipyl-CoA → Acetyl-CoA + Succinyl-CoA  (cytoplasm)
   Genes: paaJ [b1397]

85. acetyl-CoA:acetoacetyl-CoA transferase, EC 2.8.3.8, 2.8.3.9
   Acetoacetate + Acetyl-CoA → Acetoacetyl-CoA + Acetate  (cytoplasm)
   Genes: atoD [b2221] and atoA [b2222]

86. Acetyl-CoA:butyrate-CoA transferase, EC 2.8.3.8
   Acetyl-CoA + Butyrate (n-C4:0) → Acetate + Butanoyl-CoA  (cytoplasm)
   Genes: atoD [b2221] and atoA [b2222]

87. Acetyl-CoA:hexanoate-CoA transferase, EC 2.8.3.8
   Acetyl-CoA + Hexanoate (n-C6:0) → Acetate + Hexanoyl-CoA (n-C6:0CoA)  (cytoplasm)
   Genes: atoD [b2221] and atoA [b2222]

88. aldehyde dehydrogenase (propanal, NADP)
   H2O + NADP+ + Propanal → 2 H+ + NADPH + Propionate (n-C3:0)  (cytoplasm)
   Genes: aldB [b3588]

89. aldehyde dehydrogenase (butanal, NAD)
   Butanal + H2O + NAD+ → Butyrate (n-C4:0) + 2 H+ + NADH  (cytoplasm)

90. Allose kinase, EC 2.7.1.55
   D-Allose + ATP → ADP + D-Allose 6-phosphate + H+  (cytoplasm)
   Genes: alsK [b4084]

91. Allose 6-phosphate isomerase, EC 5.3.1.6
   D-Allose 6-phosphate ⇌ Allulose 6-phosphate  (cytoplasm)
   Genes: rpiB [b4090]

92. allantoate amidohydrolase, EC 3.5.3.9
   Allantoate + 2 H+ + 2 H2O → CO2 + 2 Ammonium + (-)-Ureidoglycolate  (cytoplasm)
   Genes: allC [b0516]

93. ureidoglycolate dehydrogenase, EC 1.1.1.154
   NAD+ + (-)-Ureidoglycolate → H+ + NADH + Oxalureate  (cytoplasm)
   Genes: allD [b0517]

94. altronate hydrolase, EC 4.2.1.7
   D-Altronate → 2-Dehydro-3-deoxy-D-gluconate + H2O  (cytoplasm)
   Genes: uxaA [b3091]

95. 2-dehydro-3-deoxygluconokinase, EC 2.7.1.45
   2-Dehydro-3-deoxy-D-gluconate + ATP → 2-Dehydro-3-deoxy-D-gluconate 6-phosphate + ADP + H+  (cytoplasm)
   Genes: kdgK [b3526]

96. L-arabinose isomerase, EC 5.3.1.4
   L-Arabinose ⇌ L-Ribulose  (cytoplasm)
   Genes: araA [b0062]

97. L-ribulokinase (L-ribulose), EC 2.7.1.16
   ATP + L-Ribulose → ADP + H+ + L-Ribulose 5-phosphate  (cytoplasm)
   Genes: araB [b0063]

98. L-ribulose-phosphate 4-epimerase, EC 5.1.3.4
   L-Ribulose 5-phosphate ⇌ D-Xylulose 5-phosphate  (cytoplasm)
   Genes: ulaF [b4198] or sgbE [b3583] or araD [b0061]

99. L-ascorbate 6-phosphate lactonase, EC 3.1.1, 3.1.1.-
   L-ascorbate-6-phosphate + H2O → 3-keto-L-gulonate-6-phosphate + H+  (cytoplasm)
   Genes: ulaG [b4192]

100. 3-keto-L-gulonate 6-phosphate decarboxylase, EC 4.1.1.85
   3-keto-L-gulonate-6-phosphate + H+ → CO2 + L-Xylulose 5-phosphate  (cytoplasm)
   Genes: ulaD [b4196] or sgbH [b3581]

101. L-xylulose 5-phosphate 3-epimerase, EC 5.-.-.-, 5.1.3.22
   L-Xylulose 5-phosphate → L-Ribulose 5-phosphate  (cytoplasm)
   Genes: ulaE [b4197]

102. Cinnamate dioxygenase, EC 1.14.12.19
   trans-Cinnamate + H+ + NADH + O2 → cis-3-(3-carboxyethenyl)-3,5-cyclohexadiene-1,2-diol + NAD+  (cytoplasm)
   Genes: hcaE [b2538] and hcaF [b2539] and hcaC [b2540] and hcaD [b2542]

103. 2,3-dihydroxycinnamate dehydrogenase, EC 1.3.1.87
   cis-3-(3-carboxyethenyl)-3,5-cyclohexadiene-1,2-diol + NAD+ → 2,3-dihydroxicinnamic acid + H+ + NADH  (cytoplasm)
   Genes: hcaB [b2541]

104. Cytidine hydrolase, EC 3.2.2.8
   Cytidine + H2O → Cytosine + D-Ribose  (cytoplasm)
   Genes: rihB [b2162] or rihA [b0651] or rihC [b0030]

105. 2,3-diaminopropionate amonnia lyase, EC 4.3.1.15
   2,3-diaminopropionate + H2O → 2 Ammonium + Pyruvate  (cytoplasm)
   Genes: ygeX [b2871]

106. diacetylchitobiose-6-phosphate hydrolase
   diacetylchitobiose-6-phosphate + H2O → N-Acetyl-D-glucosamine + N-Acetyl-D-glucosamine 6-phosphate  (cytoplasm)
   Genes: chbF [b1734]

107. dihydropteridine reductase, EC 1.5.1.34
   6,7-Dihydropteridine + 3 H+ + NADPH → NADP+ + 5,6,7,8-tetrahydropteridine  (cytoplasm)
   Genes: nfsB [b0578] Closed in the default model.

108. dihydropteridine reductase (NADH), EC 1.5.1.34
   6,7-Dihydropteridine + 3 H+ + NADH → NAD+ + 5,6,7,8-tetrahydropteridine  (cytoplasm)
   Genes: nfsB [b0578] Closed in the default model.

109. 2,5-diketo-D-gluconate reductase
   2,5-diketo-D-gluconate + H+ + NADPH → 2-Dehydro-L-gulonate + NADP+  (cytoplasm)
   Genes: dkgB [b0207] or dkgA [b3012]

110. 2-Dehydro-L-gulonate reductase to gluconate (NADH)
   2-Dehydro-L-gulonate + H+ + NADH → D-Gluconate + NAD+  (cytoplasm)
   Genes: ghrB [b3553]

111. 5-dehydro-D-gluconate reductase, EC 1.1.1.69
   5-Dehydro-D-gluconate + H+ + NADPH ⇌ D-Gluconate + NADP+  (cytoplasm)
   Genes: idnO [b4266]

112. gluconokinase, EC 2.7.1.12
   ATP + D-Gluconate → 6-Phospho-D-gluconate + ADP + H+  (cytoplasm)
   Genes: idnK [b4268] or gntK [b3437]

113. 2-Dehydro-L-gulonate reductase to gluconate (NADPH), EC 1.1.1.215
   2-Dehydro-L-gulonate + H+ + NADPH → D-Gluconate + NADP+  (cytoplasm)
   Genes: ghrB [b3553]

114. 2-dehydro-L-gulonate reductase (NADH)
   2-Dehydro-L-gulonate + H+ + NADH → L-Idonate + NAD+  (cytoplasm)
   Genes: ghrB [b3553]

115. L-idonate 5-dehydrogenase, EC 1.1.1.264, 1.1.1.366
   5-Dehydro-D-gluconate + H+ + NADH ⇌ L-Idonate + NAD+  (cytoplasm)
   Genes: idnD [b4267]

116. 2-dehydro-L-gulonate reductase (NADPH)
   2-Dehydro-L-gulonate + H+ + NADPH → L-Idonate + NADP+  (cytoplasm)
   Genes: ghrB [b3553]

117. 2,5-diketo-D-gluconate reductase (NADH)
   2,5-diketo-D-gluconate + H+ + NADH → 5-Dehydro-D-gluconate + NAD+  (cytoplasm)
   Genes: ghrB [b3553]

118. L-indonate 5-dehydrogenase (NADP), EC 1.1.1.264
   5-Dehydro-D-gluconate + H+ + NADPH → L-Idonate + NADP+  (cytoplasm)
   Genes: idnD [b4267]

119. 2,5-diketo-D-gluconate reductase (NADPH), EC 1.1.1, 1.1.1.215
   2,5-diketo-D-gluconate + H+ + NADPH → 5-Dehydro-D-gluconate + NADP+  (cytoplasm)
   Genes: ghrB [b3553]

120. 2,3 dioxo-L-gulonate reductase, EC 1.1.1.130
   2,3-Dioxo-L-gulonate + H+ + NADH → 3-Dehydro-L-gulonate + NAD+  (cytoplasm)
   Genes: yiaK [b3575]

121. 3-keto-L-gulonate kinase, EC 2.7.1.53
   3-Dehydro-L-gulonate + ATP → 3-keto-L-gulonate-6-phosphate + ADP + H+  (cytoplasm)
   Genes: lyxK [b3580]

122. D(-)-tartrate dehydratase, EC 4.2.1.81
   D-tartrate → H2O + Oxaloacetate  (cytoplasm)
   Genes: fumB [b4122]

123. L-fucose isomerase, EC 5.3.1.25
   L-Fucose ⇌ L-fuculose  (cytoplasm)
   Genes: fucI [b2802]

124. L-fuculokinase, EC 2.7.1.51
   ATP + L-fuculose → ADP + L-Fuculose 1-phosphate + H+  (cytoplasm)
   Genes: fucK [b2803]

125. beta-fructofuranosidase, EC 3.2.1.26
   H2O + Sucrose 6-phosphate → D-Fructose + D-Glucose 6-phosphate  (cytoplasm)

126. fructose-1-phosphate kinase, EC 2.7.1.56
   ATP + D-Fructose 1-phosphate → ADP + D-Fructose 1,6-bisphosphate + H+  (cytoplasm)
   Genes: fruK [b2168]

127. fructoselysine 3-epimerase
   psicoselysine ⇌ fructoselysine  (cytoplasm)
   Genes: frlC [b4474]

128. Fructoselysine Kinase
   ATP + fructoselysine → ADP + fructoselysine Phosphate + H+  (cytoplasm)
   Genes: frlD [b3374]

129. glycerol-2-phosphate phosphatase, EC 3.1.3.19
   Glycerol 2-phosphate + H2O → Glycerol + Phosphate  (cytoplasm)
   Genes: suhB [b2533]

130. glycerol 2-phosphate phosphatase (periplasmic), EC 3.1.3.19
   Glycerol 2-phosphate + H2O → Glycerol + Phosphate  (periplasm)
   Genes: aphA [b4055]

131. galactarate dehydratase, EC 4.2.1.42
   D-Galactarate → 5-Dehydro-4-deoxy-D-glucarate + H2O  (cytoplasm)
   Genes: garD [b3128]

132. 5-dehydro-4-deoxyglucarate aldolase, EC 4.1.2.20
   5-Dehydro-4-deoxy-D-glucarate → 2-Hydroxy-3-oxopropanoate + Pyruvate  (cytoplasm)
   Genes: garL [b3126]

133. hydroxypyruvate isomerase, EC 5.3.1.22
   Hydroxypyruvate ⇌ 2-Hydroxy-3-oxopropanoate  (cytoplasm)
   Genes: hyi [b0508]

134. tartronate semialdehyde reductase, EC 1.1.1.60
   2-Hydroxy-3-oxopropanoate + H+ + NADH ⇌ (R)-Glycerate + NAD+  (cytoplasm)
   Genes: glxR [b0509] or garR [b3125]

135. L-galactonate oxidoreductase, EC 1.1.1.
   L-Galactonate + NAD+ → H+ + NADH + D-Tagaturonate  (cytoplasm)
   Genes: lgoD [b4358]

136. glucuronate isomerase (D-galacturonate), EC 5.3.1.12
   D-Galacturonate ⇌ D-Tagaturonate  (cytoplasm)
   Genes: uxaC [b3092]

137. tagaturonate reductase, EC 1.1.1.58
   D-Altronate + NAD+ ⇌ H+ + NADH + D-Tagaturonate  (cytoplasm)
   Genes: uxaB [b1521]

138. galactonate dehydratase, EC 4.2.1.6
   D-Galactonate → 2-Dehydro-3-deoxy-D-galactonate + H2O  (cytoplasm)
   Genes: dgoD [b4478]

139. 2-dehydro-3-deoxygalactonokinase, EC 2.7.1.58
   2-Dehydro-3-deoxy-D-galactonate + ATP → 2-Dehydro-3-deoxy-D-galactonate 6-phosphate + ADP + H+  (cytoplasm)
   Genes: dgoK [b3693]

140. aldose-1-epimerase, EC 5.1.3.3
   beta D-Galactose → D-Galactose  (periplasm)
   Genes: galM [b0756]

141. a-galactosidase (melibiose), EC 3.2.1.22
   H2O + Melibiose → D-Galactose + D-Glucose  (cytoplasm)
   Genes: melA [b4119]

142. galactokinase, EC 2.7.1.6
   ATP + D-Galactose ⇌ ADP + alpha-D-Galactose 1-phosphate + H+  (cytoplasm)
   Genes: wcaK [b2045] or galK [b0757]

143. glucarate dehydratase, EC 4.2.1.40
   D-Glucarate → 5-Dehydro-4-deoxy-D-glucarate + H2O  (cytoplasm)
   Genes: gudX [b2788] or gudD [b2787]

144. Galactitol-1-phosphate dehydrogenase, EC 1.1.1.251, 1.1.1.
   Galactitol 1-phosphate + NAD+ ⇌ H+ + NADH + D-Tagatose 6-phosphate  (cytoplasm)
   Genes: gatD [b2091]

145. Phosphofructokinase, EC 2.7.1.11
   ATP + D-Tagatose 6-phosphate → ADP + H+ + D-Tagatose 1,6-biphosphate  (cytoplasm)
   Genes: pfkA [b3916]

146. glucuronate isomerase (D-glucuronate), EC 5.3.1.12
   D-Glucuronate ⇌ D-Fructuronate  (cytoplasm)
   Genes: uxaC [b3092]

147. Mannonate oxidoreductase, EC 1.1.1.57
   D-Mannonate + NAD+ ⇌ D-Fructuronate + H+ + NADH  (cytoplasm)
   Genes: uxuB [b4323]

148. Hydroxypyruvate reductase (NADH), EC 1.1.1.26, 1.1.1.29, 1.1.1.81
   H+ + Hydroxypyruvate + NADH → (R)-Glycerate + NAD+  (cytoplasm)
   Genes: ghrA [b1033] or ghrB [b3553]

149. Hydroxypyruvate reductase (NADPH), EC 1.1.1, 1.1.1.79, 1.1.1.81
   H+ + Hydroxypyruvate + NADPH → (R)-Glycerate + NADP+  (cytoplasm)
   Genes: ghrA [b1033] or ghrB [b3553]

150. b-galactosidase, EC 3.2.1.23
   H2O + Lactose → D-Galactose + D-Glucose  (cytoplasm)
   Genes: lacZ [b0344]

151. b-galactosidase, EC 3.2.1.108
   H2O + Lactose → D-Galactose + D-Glucose  (periplasm)
   Genes: bglX [b2132]

152. Lyxose isomerase, EC 5.3.1.-
   L-Lyxose → L-Xylulose  (cytoplasm)
   Genes: rhaA [b3903]

153. L-xylulokinase, EC 2.7.1.53
   ATP + L-Xylulose → ADP + H+ + L-Xylulose 5-phosphate  (cytoplasm)
   Genes: araB [b0063] or lyxK [b3580]

154. malate decarboxylating oxidoreductase (decarboxylating), EC 1.1.1.83
   D-Malate + NAD+ → CO2 + NADH + Pyruvate  (cytoplasm)
   Genes: dmlA [b1800]

155. 2-O-alpha-mannosyl-6-phosphate-D-glycerate hydrolase, EC 3.2.1.170
   H2O + 2(alpha-D-Mannosyl-6-phosphate)-D-glycerate → (R)-Glycerate + D-Mannose 6-phosphate  (cytoplasm)
   Genes: mngB [b0732]

156. mannose 6-phosphate phosphatase
   H2O + D-Mannose 6-phosphate → D-Mannose + Phosphate  (cytoplasm)
   Genes: ybiV [b0822]

157. hexokinase (D-mannose:ATP), EC 2.7.1.7
   ATP + D-Mannose → ADP + H+ + D-Mannose 6-phosphate  (cytoplasm)

158. phosphomannomutase, EC 5.4.2.8
   D-Mannose 1-phosphate ⇌ D-Mannose 6-phosphate  (cytoplasm)
   Genes: cpsG [b2048]

159. D-mannonate hydrolyase, EC 4.2.1.8
   D-Mannonate → 2-Dehydro-3-deoxy-D-gluconate + H2O  (cytoplasm)
   Genes: uxuA [b4322]

160. 2-Oxobutanoate formate lyase, EC 2.3.1, 2.3.1.54
   2-Oxobutanoate + CoA → Formate + Propanoyl-CoA  (cytoplasm)
   Genes: (pflA [b0902] and pflB [b0903] and grcA [b2579]) or (pflA [b0902] and pflB [b0903]) or (pflA [b0902] and tdcE [b3114])

161. Formyl-CoA Transferase, EC 2.8.3.16
   Formyl-CoA + Oxalate ⇌ Formate + Oxalyl-CoA  (cytoplasm)
   Genes: frc [b2374]

162. Oxalyl-CoA decarboxylase, EC 4.1.1.8
   H+ + Oxalyl-CoA → CO2 + Formyl-CoA  (cytoplasm)
   Genes: oxc [b2373]

163. Phosphoglycolate phosphatase, EC 3.1.3.18
   2-Phosphoglycolate + H2O → Glycolate + Phosphate  (cytoplasm)
   Genes: gph [b3385]

164. Glycolate oxidase
   Glycolate + Ubiquinone-8 → Glyoxylate + Ubiquinol-8  (cytoplasm)
   Genes: glcD [b2979] and glcF [b4467] and glcE [b4468]

165. Glycolate oxidase
   Glycolate + Menaquinone 8 → Glyoxylate + Menaquinol 8  (cytoplasm)
   Genes: glcD [b2979] and glcF [b4467] and glcE [b4468]

166. Glycolate oxidase
   2-Demethylmenaquinone 8 + Glycolate → 2-Demethylmenaquinol 8 + Glyoxylate  (cytoplasm)
   Genes: glcD [b2979] and glcF [b4467] and glcE [b4468]

167. Phytase (periplasm)
   6 H2O + myo-Inositol hexakisphosphate → myo-Inositol + 6 Phosphate  (periplasm)
   Genes: appA [b0980]

168. phosphopentomutase 2 (deoxyribose), EC 5.4.2.7
   2-Deoxy-D-ribose 1-phosphate ⇌ 2-Deoxy-D-ribose 5-phosphate  (cytoplasm)
   Genes: deoB [b4383]

169. deoxyribose-phosphate aldolase, EC 4.1.2.4
   2-Deoxy-D-ribose 5-phosphate → Acetaldehyde + Glyceraldehyde 3-phosphate  (cytoplasm)
   Genes: deoC [b4381]

170. Phenylpropanoate Dioxygenase, EC 1.14.12.19
   H+ + NADH + O2 + Phenylpropanoate → cis-3-(3-carboxyethyl)-3,5-cyclohexadiene-1,2-diol + NAD+  (cytoplasm)
   Genes: hcaE [b2538] and hcaF [b2539] and hcaC [b2540] and hcaD [b2542]

171. 2,3-dihydroxyphenylpropionate dehydrogenase, EC 1.3.1.87
   cis-3-(3-carboxyethyl)-3,5-cyclohexadiene-1,2-diol + NAD+ → 3-(2,3-Dihydroxyphenyl)propanoate + H+ + NADH  (cytoplasm)
   Genes: hcaB [b2541]

172. ribose 1-phosphokinase
   ATP + alpha-D-Ribose 1-phosphate → ADP + H+ + D-Ribose 1,5-bisphosphate  (cytoplasm)

173. ribose-1,5-bisphosphokinase, EC 2.7.4.23
   ATP + D-Ribose 1,5-bisphosphate → ADP + 5-Phospho-alpha-D-ribose 1-diphosphate  (cytoplasm)
   Genes: phnN [b4094]

174. ribose 5-phosphate phosphatase
   H2O + alpha-D-Ribose 5-phosphate → Phosphate + D-Ribose  (periplasm)
   Genes: aphA [b4055]

175. L-rhamnose isomerase, EC 5.3.1.14
   L-Rhamnose ⇌ L-Rhamnulose  (cytoplasm)
   Genes: rhaA [b3903]

176. rhamnulokinase, EC 2.7.1.5
   ATP + L-Rhamnulose → ADP + H+ + L-Rhamnulose 1-phosphate  (cytoplasm)
   Genes: rhaB [b3904]

177. L(+)-tartrate dehydratase, EC 4.2.1.32
   L-tartrate → H2O + Oxaloacetate  (cytoplasm)
   Genes: ttdA [b3061] and ttdB [b3062]

178. Taurine dioxygenase, EC 1.14.11.17
   2-Oxoglutarate + O2 + Taurine → Aminoacetaldehyde + CO2 + H+ + Sulfite + Succinate  (cytoplasm)
   Genes: tauD [b0368]

179. alpha,alpha-trehalase (periplasm), EC 3.2.1.28
   H2O + Trehalose → 2 D-Glucose  (periplasm)
   Genes: treA [b1197]

180. UDP-N-acetyl-D-galactosamine pyrophosphohydrolase (periplasm), EC 3.6.1.45
   H2O + UDP-N-acetyl-D-galactosamine → N-Acetyl-D-galactosamine 1-phosphate + 2 H+ + UMP  (periplasm)
   Genes: ushA [b0480]

181. N-acetyl-D-galactosamine 1-phosphatase (periplasm), EC 3.1.3.10
   N-Acetyl-D-galactosamine 1-phosphate + H2O → N-Acetyl-D-galactosamine + Phosphate  (periplasm)

182. UDP-N-acetyl-D-glucosamine pyrophosphohydrolase (periplasm), EC 3.6.1.45
   H2O + UDP-N-acetyl-D-glucosamine → N-Acetyl-D-glucosamine 1-phosphate + 2 H+ + UMP  (periplasm)
   Genes: ushA [b0480]

183. N-acetyl-D-glucosamine 1-phosphatase (periplasm), EC 3.1.3.10
   N-Acetyl-D-glucosamine 1-phosphate + H2O → N-Acetyl-D-glucosamine + Phosphate  (periplasm)

184. UDPgalactose pyrophosphohydrolase, EC 3.6.1.45
   H2O + UDPgalactose → alpha-D-Galactose 1-phosphate + 2 H+ + UMP  (periplasm)
   Genes: ushA [b0480]

185. D-galactose 1-phosphatase, EC 3.1.3.10
   alpha-D-Galactose 1-phosphate + H2O → D-Galactose + Phosphate  (periplasm)
   Genes: agp [b1002]

186. UDPglucose pyrophosphohydrolase, EC 3.6.1.45
   H2O + UDPglucose → D-Glucose 1-phosphate + 2 H+ + UMP  (periplasm)
   Genes: ushA [b0480]

187. UDP-D-glucuronate pyrophosphohydrolase (periplasm), EC 3.6.1.45
   H2O + UDP-D-glucuronate → D-Glucuronate 1-phosphate + 2 H+ + UMP  (periplasm)
   Genes: ushA [b0480]

188. Glucuronate 1-phosphate phosphatase (periplasm)
   D-Glucuronate 1-phosphate + H2O → D-Glucuronate + Phosphate  (periplasm)

189. Uridine hydrolase, EC 3.2.2.8
   H2O + Uridine → D-Ribose + Uracil  (cytoplasm)
   Genes: rihB [b2162] or rihA [b0651] or rihC [b0030]

190. xylose isomerase, EC 5.3.1.5
   D-Xylose ⇌ D-Xylulose  (cytoplasm)
   Genes: xylA [b3565]

191. xylulokinase, EC 2.7.1.17
   ATP + D-Xylulose → ADP + H+ + D-Xylulose 5-phosphate  (cytoplasm)
   Genes: araB [b0063] or xylB [b3564]

192. gamma-glutamyl-gamma aminobutyric acid dehydrogenase, EC 1.2.1.-
   gamma-glutamyl-gamma-butyraldehyde + H2O + NADP+ ⇌ gamma-glutamyl-gamma aminobutyric acid + 2 H+ + NADPH  (cytoplasm)
   Genes: puuC [b1300]

193. gamma-glutamyl-gamma-aminobutyric acid hydrolase, EC 3.5.1.94
   gamma-glutamyl-gamma aminobutyric acid + H2O → 4-Aminobutanoate + L-Glutamate  (cytoplasm)
   Genes: puuD [b1298]

194. gamma glutamyl putrescine synthase, EC 6.3.1.11
   ATP + L-Glutamate + Putrescine → ADP + gamma-glutamyl-putrescine + H+ + Phosphate  (cytoplasm)
   Genes: puuA [b1297]

195. gamma glutamyl putrescine oxidase
   gamma-glutamyl-putrescine + H2O + O2 → gamma-glutamyl-gamma-butyraldehyde + Hydrogen peroxide + Ammonium  (cytoplasm)
   Genes: puuB [b1301]

Genes: ghrB, mhpA, lyxK, paaJ, idnO, kdsD, gutQ, amyA, malS, bglA, atoD, atoA, acs, murQ, nanA, rihC, nagA, frmA, feaB, puuC, aldB, alsK, rpiB, allC, alsE, uxaA, malQ, nanE, nanK, araA, ulaG, hcaE, hcaF, hcaC, hcaD, rihB, rihA, ygeX, chbF, dgoK, kdgK, dgoA, paaF, dhaK, dhaL, dhaM, ptsH, ptsI, hcaB, mhpB, nfsB, dkgB, dkgA, yiaK, deoC, fumB, ybiV, fucI, fucK, ygbL, fucA, frc, fruK, frlB, frlC, frlD, suhB, aphA, gpsA, nagB, agp, garD, lgoD, dgoD, wcaK, galK, galM, melA, puuD, puuB, puuA, maa, garL, gudX, gudD, gatD, gldA, glcD, glcF, glcE, glpK, idnK, gntK, uxaC, paaH, mak, mhpC, mhpE, hyi, ghrA, idnD, ulaD, sgbH, lacZ, bglX, aldA, fucO, rhaA, mtlD, dmlA, manA, uxuB, mngB, prpD, prpB, prpC, acnB, malZ, malP, scpB, scpA, uxuA, pflA, pflB, grcA, tdcE, mhpD, oxc, paaZ, paaG, paaA, paaB, paaC, paaD, paaE, paaK, pfkA, gph, yqaB, pgm, appA, cpsG, tdcD, scpC, yhfW, deoB, pta, phnN, rbsK, araB, ulaF, sgbE, araD, rhaB, rhaD, srlD, uxaB, ttdA, ttdB, tauD, kbaZ, kbaY, gatZ, gatY, treC, otsB, otsA, treF, treA, glxR, garR, ushA, galE, galT, allD, ulaE, xylA, xylB